AGORA2 Escherichia coli DEC8B: Tetrahydrobiopterin metabolism
Organism: Escherichia coli DEC8B
3 reactions and 2 genes.

reaction | equation | compartment | EC | gene rule | PMID
6, 7-Dihydropteridine Reductase | 6,7-dihydrobiopterin + H+ + NADH → NAD+ + 5,6,7,8-tetrahydrobiopterin | cytosol | 1.5.1.34 | ECDEC8B_RS22040 | -
GTP Cyclohydrolase I | GTP + H2O → 7,8-dihydroneopterin 3-triphosphate(4-) + Formate + H+ | cytosol | 3.5.4.16 | 868171.3.2893_1.peg | -
NADPH:6, 7-Dihydropteridine Oxidoreductase Ec:1.5.1.34 | 6,7-dihydrobiopterin + H+ + NADPH → NADP+ + 5,6,7,8-tetrahydrobiopterin | cytosol | - | ECDEC8B_RS22040 | -

Genes: ECDEC8B_RS22040, 868171.3.2893_1.peg